A KEGG organism pathway
Organism: Rhodococcus pseudokoreensis (Prokaryotes > Bacteria > Actinomycetota > Rhodococcus)
Derived from the reference map by orthology, which does not show that the pathway is active here.

[Reaction sequence 1]
(1) Pyruvate => (S)-2-Acetolactate. (S)-2-Acetolactate + CO2 <=> 2 Pyruvate (R00226, EC 2.2.1.6). Catalysed by acetolactate synthase I/II/III large subunit: JWS13_08750, JWS13_20110, JWS13_20375, JWS13_23145, JWS13_23755, JWS13_29515, JWS13_39925, JWS13_43180; acetolactate synthase I/III small subunit: ilvN (JWS13_08745).
(2) (S)-2-Acetolactate <=> 3-Hydroxy-3-methyl-2-oxobutanoic acid (R05071, EC 1.1.1.86). Catalysed by ketol-acid reductoisomerase: ilvC (JWS13_03990), ilvC (JWS13_08740).
(3) 3-Hydroxy-3-methyl-2-oxobutanoic acid => (R)-2,3-Dihydroxy-3-methylbutanoate. (R)-2,3-Dihydroxy-3-methylbutanoate + NADP+ <=> 3-Hydroxy-3-methyl-2-oxobutanoic acid + NADPH + H+ (R04440, EC 1.1.1.86). Catalysed by ketol-acid reductoisomerase: ilvC.
* Alternative to steps 2-3: (S)-2-Acetolactate => (R)-2,3-Dihydroxy-3-methylbutanoate. (R)-2,3-Dihydroxy-3-methylbutanoate + NADP+ <=> (S)-2-Acetolactate + NADPH + H+ (R04439, EC 1.1.1.86). Catalysed by ketol-acid reductoisomerase: ilvC.
(4) (R)-2,3-Dihydroxy-3-methylbutanoate => 3-Methyl-2-oxobutanoic acid. (R)-2,3-Dihydroxy-3-methylbutanoate <=> 3-Methyl-2-oxobutanoic acid + H2O (R04441, EC 4.2.1.9). Catalysed by dihydroxy-acid dehydratase: ilvD (JWS13_08760), ilvD (JWS13_16605).
(5) 3-Methyl-2-oxobutanoic acid <=> L-Valine. L-Valine + 2-Oxoglutarate <=> 3-Methyl-2-oxobutanoic acid + L-Glutamate (R01214, EC 2.6.1.42). Catalysed by branched-chain amino acid aminotransferase: JWS13_20930, JWS13_40475.
(6) New starting compound: 2-Oxobutanoate => (S)-2-Aceto-2-hydroxybutanoate. Pyruvate + 2-Oxobutanoate <=> (S)-2-Aceto-2-hydroxybutanoate + CO2 (R08648, EC 2.2.1.6). Catalysed by acetolactate synthase I/II/III large subunit: JWS13_08750, JWS13_20110, JWS13_20375, JWS13_23145, JWS13_23755, JWS13_29515, JWS13_39925, JWS13_43180; acetolactate synthase I/III small subunit: ilvN.
(7) (S)-2-Aceto-2-hydroxybutanoate <=> (R)-3-Hydroxy-3-methyl-2-oxopentanoate (R05069, EC 1.1.1.86). Catalysed by ketol-acid reductoisomerase: ilvC.
(8) (R)-3-Hydroxy-3-methyl-2-oxopentanoate => (R)-2,3-Dihydroxy-3-methylpentanoate. (R)-2,3-Dihydroxy-3-methylpentanoate + NADP+ <=> (R)-3-Hydroxy-3-methyl-2-oxopentanoate + NADPH + H+ (R05068, EC 1.1.1.86). Catalysed by ketol-acid reductoisomerase: ilvC.
(9) (R)-2,3-Dihydroxy-3-methylpentanoate => (S)-3-Methyl-2-oxopentanoic acid. (R)-2,3-Dihydroxy-3-methylpentanoate <=> (S)-3-Methyl-2-oxopentanoic acid + H2O (R05070, EC 4.2.1.9). Catalysed by dihydroxy-acid dehydratase: ilvD.
(10) (S)-3-Methyl-2-oxopentanoic acid <=> L-Isoleucine. L-Isoleucine + 2-Oxoglutarate <=> (S)-3-Methyl-2-oxopentanoic acid + L-Glutamate (R02199, EC 2.6.1.42). Catalysed by branched-chain amino acid aminotransferase: JWS13_20930, JWS13_40475.

[Reaction sequence 2]
(1) L-Aspartate => 4-Phospho-L-aspartate. ATP + L-Aspartate <=> ADP + 4-Phospho-L-aspartate (R00480, EC 2.7.2.4). Catalysed by aspartate kinase: JWS13_21675.
(2) 4-Phospho-L-aspartate => L-Aspartate 4-semialdehyde. L-Aspartate 4-semialdehyde + Orthophosphate + NADP+ <=> 4-Phospho-L-aspartate + NADPH + H+ (R02291, EC 1.2.1.11). Catalysed by aspartate-semialdehyde dehydrogenase: JWS13_21670.
(3) L-Aspartate 4-semialdehyde => (2S,4S)-4-Hydroxy-2,3,4,5-tetrahydrodipicolinate. L-Aspartate 4-semialdehyde + Pyruvate <=> (2S,4S)-4-Hydroxy-2,3,4,5-tetrahydrodipicolinate + H2O (R10147, EC 4.3.3.7). Catalysed by 4-hydroxy-tetrahydrodipicolinate synthase: dapA (JWS13_07785), dapA (JWS13_07905), JWS13_26770, dapA (JWS13_42400).
(4) (2S,4S)-4-Hydroxy-2,3,4,5-tetrahydrodipicolinate => 2,3,4,5-Tetrahydrodipicolinate. 2,3,4,5-Tetrahydrodipicolinate + NAD+ + H2O <=> (2S,4S)-4-Hydroxy-2,3,4,5-tetrahydrodipicolinate + NADH + H+ (R04198, EC 1.17.1.8). Catalysed by 4-hydroxy-tetrahydrodipicolinate reductase: JWS13_07825. Alternatively: 2,3,4,5-Tetrahydrodipicolinate + NADP+ + H2O <=> (2S,4S)-4-Hydroxy-2,3,4,5-tetrahydrodipicolinate + NADPH + H+ (R04199, EC 1.17.1.8). Catalysed by 4-hydroxy-tetrahydrodipicolinate reductase: JWS13_07825.
(5) 2,3,4,5-Tetrahydrodipicolinate => N-Succinyl-2-L-amino-6-oxoheptanedioate. Succinyl-CoA + 2,3,4,5-Tetrahydrodipicolinate + H2O <=> CoA + N-Succinyl-2-L-amino-6-oxoheptanedioate (R04365, EC 2.3.1.117). Catalysed by 2,3,4,5-tetrahydropyridine-2,6-dicarboxylate N-succinyltransferase: dapD (JWS13_11380).
(6) N-Succinyl-2-L-amino-6-oxoheptanedioate => N-Succinyl-LL-2,6-diaminoheptanedioate. N-Succinyl-LL-2,6-diaminoheptanedioate + 2-Oxoglutarate <=> N-Succinyl-2-L-amino-6-oxoheptanedioate + L-Glutamate (R04475, EC 2.6.1.17). Catalysed by acetylornithine/N-succinyldiaminopimelate aminotransferase: JWS13_41455; N-succinyldiaminopimelate aminotransferase: JWS13_17300.
(7) N-Succinyl-LL-2,6-diaminoheptanedioate => LL-2,6-Diaminoheptanedioate. N-Succinyl-LL-2,6-diaminoheptanedioate + H2O <=> Succinate + LL-2,6-Diaminoheptanedioate (R02734, EC 3.5.1.18). Catalysed by succinyl-diaminopimelate desuccinylase: JWS13_11370.
(8) LL-2,6-Diaminoheptanedioate <=> meso-2,6-Diaminoheptanedioate (R02735, EC 5.1.1.7). Catalysed by diaminopimelate epimerase: JWS13_07635.
(9) meso-2,6-Diaminoheptanedioate => L-Lysine. meso-2,6-Diaminoheptanedioate <=> L-Lysine + CO2 (R00451, EC 4.1.1.20). Catalysed by diaminopimelate decarboxylase: lysA (JWS13_38505).

[Reaction sequence 3]
(1) 5-Phospho-alpha-D-ribose 1-diphosphate => 1-(5-Phospho-D-ribosyl)-ATP. 1-(5-Phospho-D-ribosyl)-ATP + Diphosphate <=> ATP + 5-Phospho-alpha-D-ribose 1-diphosphate (R01071, EC 2.4.2.17). Catalysed by ATP phosphoribosyltransferase: JWS13_41945.
(2) 1-(5-Phospho-D-ribosyl)-ATP => Phosphoribosyl-AMP. 1-(5-Phospho-D-ribosyl)-ATP + H2O <=> Phosphoribosyl-AMP + Diphosphate (R04035, EC 3.6.1.31). Catalysed by phosphoribosyl-ATP pyrophosphohydrolase: JWS13_41940.
(3) Phosphoribosyl-AMP => 5-(5-Phospho-D-ribosylaminoformimino)-1-(5-phosphoribosyl)-imidazole-4-carboxamide. Phosphoribosyl-AMP + H2O <=> 5-(5-Phospho-D-ribosylaminoformimino)-1-(5-phosphoribosyl)-imidazole-4-carboxamide (R04037, EC 3.5.4.19). Catalysed by phosphoribosyl-AMP cyclohydrolase: hisI (JWS13_41115).
(4) 5-(5-Phospho-D-ribosylaminoformimino)-1-(5-phosphoribosyl)-imidazole-4-carboxamide <=> N-(5'-Phospho-D-1'-ribulosylformimino)-5-amino-1-(5''-phospho-D-ribosyl)-4-imidazolecarboxamide (R04640, EC 5.3.1.16). Catalysed by phosphoribosyl isomerase A: priA (JWS13_41100).
(5) N-(5'-Phospho-D-1'-ribulosylformimino)-5-amino-1-(5''-phospho-D-ribosyl)-4-imidazolecarboxamide => D-erythro-1-(Imidazol-4-yl)glycerol 3-phosphate. N-(5'-Phospho-D-1'-ribulosylformimino)-5-amino-1-(5''-phospho-D-ribosyl)-4-imidazolecarboxamide + L-Glutamine <=> D-erythro-1-(Imidazol-4-yl)glycerol 3-phosphate + 1-(5'-Phosphoribosyl)-5-amino-4-imidazolecarboxamide + L-Glutamate (R04558, EC 4.3.2.10). Catalysed by imidazole glycerol-phosphate synthase subunit HisF: hisF (JWS13_41110); imidazole glycerol-phosphate synthase subunit HisH: hisH (JWS13_41090).
(6) D-erythro-1-(Imidazol-4-yl)glycerol 3-phosphate => 3-(Imidazol-4-yl)-2-oxopropyl phosphate. D-erythro-1-(Imidazol-4-yl)glycerol 3-phosphate <=> 3-(Imidazol-4-yl)-2-oxopropyl phosphate + H2O (R03457, EC 4.2.1.19). Catalysed by imidazoleglycerol-phosphate dehydratase: hisB (JWS13_41075).
(7) 3-(Imidazol-4-yl)-2-oxopropyl phosphate => L-Histidinol phosphate. L-Histidinol phosphate + 2-Oxoglutarate <=> 3-(Imidazol-4-yl)-2-oxopropyl phosphate + L-Glutamate (R03243, EC 2.6.1.9). Catalysed by histidinol-phosphate aminotransferase: hisC (JWS13_22410), JWS13_39940, JWS13_40290, JWS13_41070, hisC (JWS13_42545).
(8) L-Histidinol phosphate => L-Histidinol. L-Histidinol phosphate + H2O <=> L-Histidinol + Orthophosphate (R03013, EC 3.1.3.15). Catalysed by histidinol-phosphatase: hisN (JWS13_09170).
(9) L-Histidinol => L-Histidinal. L-Histidinol + NAD+ <=> L-Histidinal + NADH + H+ (R03012, EC 1.1.1.23). Catalysed by histidinol dehydrogenase: hisD (JWS13_41065).
(10) L-Histidinal => L-Histidine. L-Histidinal + H2O + NAD+ <=> L-Histidine + NADH + H+ (R01163, EC 1.1.1.23). Catalysed by histidinol dehydrogenase: hisD.

[Reaction sequence 4]
(1) Phosphoenolpyruvate + D-Erythrose 4-phosphate => 2-Dehydro-3-deoxy-D-arabino-heptonate 7-phosphate. Phosphoenolpyruvate + D-Erythrose 4-phosphate + H2O <=> 2-Dehydro-3-deoxy-D-arabino-heptonate 7-phosphate + Orthophosphate (R01826, EC 2.5.1.54). Catalysed by 3-deoxy-7-phosphoheptulonate synthase: JWS13_17340, JWS13_40650.
(2) 2-Dehydro-3-deoxy-D-arabino-heptonate 7-phosphate => 3-Dehydroquinate. 2-Dehydro-3-deoxy-D-arabino-heptonate 7-phosphate <=> 3-Dehydroquinate + Orthophosphate (R03083, EC 4.2.3.4). Catalysed by 3-dehydroquinate synthase: JWS13_06800.
(3) 3-Dehydroquinate => 3-Dehydroshikimate. 3-Dehydroquinate <=> 3-Dehydroshikimate + H2O (R03084, EC 4.2.1.10). Catalysed by 3-dehydroquinate dehydratase II: aroQ (JWS13_39400).
(4) 3-Dehydroshikimate => Shikimate. Shikimate + NADP+ <=> 3-Dehydroshikimate + NADPH + H+ (R02413, EC 1.1.1.25). Catalysed by shikimate dehydrogenase: JWS13_38160.
(5) Shikimate => Shikimate 3-phosphate. ATP + Shikimate <=> ADP + Shikimate 3-phosphate (R02412, EC 2.7.1.71). Catalysed by shikimate kinase: JWS13_06805.
(6) Shikimate 3-phosphate => 5-O-(1-Carboxyvinyl)-3-phosphoshikimate. Phosphoenolpyruvate + Shikimate 3-phosphate <=> Orthophosphate + 5-O-(1-Carboxyvinyl)-3-phosphoshikimate (R03460, EC 2.5.1.19). Catalysed by 3-phosphoshikimate 1-carboxyvinyltransferase: aroA (JWS13_09465).
(7) 5-O-(1-Carboxyvinyl)-3-phosphoshikimate => Chorismate. 5-O-(1-Carboxyvinyl)-3-phosphoshikimate <=> Chorismate + Orthophosphate (R01714, EC 4.2.3.5). Catalysed by chorismate synthase: aroC (JWS13_06810).

[Reaction sequence 5]
(1) Glycerone phosphate <=> D-Glyceraldehyde 3-phosphate. D-Glyceraldehyde 3-phosphate <=> Glycerone phosphate (R01015, EC 5.3.1.1). Catalysed by triosephosphate isomerase (TIM): JWS13_06615.
(2) D-Glyceraldehyde 3-phosphate <=> 3-Phospho-D-glyceroyl phosphate. D-Glyceraldehyde 3-phosphate + Orthophosphate + NAD+ <=> 3-Phospho-D-glyceroyl phosphate + NADH + H+ (R01061, EC 1.2.1.12). Catalysed by glyceraldehyde 3-phosphate dehydrogenase (phosphorylating): gap (JWS13_06625), JWS13_26545.
(3) 3-Phospho-D-glyceroyl phosphate <=> 3-Phospho-D-glycerate. ATP + 3-Phospho-D-glycerate <=> ADP + 3-Phospho-D-glyceroyl phosphate (R01512, EC 2.7.2.3). Catalysed by phosphoglycerate kinase: JWS13_06620.
(4) 3-Phospho-D-glycerate <=> 2-Phospho-D-glycerate. 2-Phospho-D-glycerate <=> 3-Phospho-D-glycerate (R01518, EC 5.4.2.11). Catalysed by 2,3-bisphosphoglycerate-dependent phosphoglycerate mutase: JWS13_35265.
(5) 2-Phospho-D-glycerate <=> Phosphoenolpyruvate. 2-Phospho-D-glycerate <=> Phosphoenolpyruvate + H2O (R00658, EC 4.2.1.11). Catalysed by enolase 1/2/3: eno (JWS13_01005), eno (JWS13_12840).
(6) Phosphoenolpyruvate => Pyruvate. ATP + Pyruvate <=> ADP + Phosphoenolpyruvate (R00200, EC 2.7.1.40). Catalysed by pyruvate kinase: pyk (JWS13_04895), pyk (JWS13_29065), pyk (JWS13_32115), pyk (JWS13_41185).

[Reaction sequence 6]
(1) L-Aspartate => 4-Phospho-L-aspartate. Reaction R00480 (JWS13_21675), as in step 1 of reaction sequence 2.
(2) 4-Phospho-L-aspartate => L-Aspartate 4-semialdehyde. Reaction R02291 (JWS13_21670), as in step 2 of reaction sequence 2.
(3) L-Aspartate 4-semialdehyde => L-Homoserine. L-Homoserine + NAD+ <=> L-Aspartate 4-semialdehyde + NADH + H+ (R01773, EC 1.1.1.3). Catalysed by homoserine dehydrogenase: JWS13_38510. Alternatively: L-Homoserine + NADP+ <=> L-Aspartate 4-semialdehyde + NADPH + H+ (R01775, EC 1.1.1.3). Catalysed by homoserine dehydrogenase: JWS13_38510.
(4) L-Homoserine => O-Phospho-L-homoserine. ATP + L-Homoserine <=> ADP + O-Phospho-L-homoserine (R01771, EC 2.7.1.39). Catalysed by homoserine kinase: JWS13_38520.
(5) O-Phospho-L-homoserine => L-Threonine. O-Phospho-L-homoserine + H2O <=> L-Threonine + Orthophosphate (R01466, EC 4.2.3.1). Catalysed by threonine synthase: JWS13_38515.

[Reaction sequence 7]
(1) L-Glutamate => N-Acetyl-L-glutamate. Acetyl-CoA + L-Glutamate <=> CoA + N-Acetyl-L-glutamate (R00259, EC 2.3.1.1). Catalysed by amino-acid N-acetyltransferase: JWS13_07755; glutamate N-acetyltransferase / amino-acid N-acetyltransferase: argJ (JWS13_41445); N-acetylglutamate synthase: JWS13_34500.
(2) N-Acetyl-L-glutamate => N-Acetyl-L-glutamate 5-phosphate. ATP + N-Acetyl-L-glutamate <=> ADP + N-Acetyl-L-glutamate 5-phosphate (R02649, EC 2.7.2.8). Catalysed by acetylglutamate kinase: argB (JWS13_41450).
(3) N-Acetyl-L-glutamate 5-phosphate => N-Acetyl-L-glutamate 5-semialdehyde. N-Acetyl-L-glutamate 5-semialdehyde + Orthophosphate + NADP+ <=> N-Acetyl-L-glutamate 5-phosphate + NADPH + H+ (R03443, EC 1.2.1.38). Catalysed by N-acetyl-gamma-glutamyl-phosphate reductase: JWS13_41440.
(4) N-Acetyl-L-glutamate 5-semialdehyde => N-Acetylornithine. N-Acetylornithine + 2-Oxoglutarate <=> N-Acetyl-L-glutamate 5-semialdehyde + L-Glutamate (R02283, EC 2.6.1.11). Catalysed by acetylornithine/N-succinyldiaminopimelate aminotransferase: JWS13_41455.
(5) N-Acetylornithine => L-Ornithine. N-Acetylornithine + L-Glutamate <=> L-Ornithine + N-Acetyl-L-glutamate (R02282, EC 2.3.1.35). Catalysed by glutamate N-acetyltransferase / amino-acid N-acetyltransferase: argJ.

[Reaction sequence 8]
(1) D-Fructose 6-phosphate + D-Glyceraldehyde 3-phosphate <=> D-Erythrose 4-phosphate + D-Xylulose 5-phosphate (R01067, EC 2.2.1.1). Catalysed by transketolase: JWS13_06580, JWS13_28320.
(2) D-Erythrose 4-phosphate + D-Fructose 6-phosphate <=> Sedoheptulose 7-phosphate + D-Glyceraldehyde 3-phosphate. Sedoheptulose 7-phosphate + D-Glyceraldehyde 3-phosphate <=> D-Erythrose 4-phosphate + D-Fructose 6-phosphate (R08575, EC 2.2.1.2). Catalysed by transaldolase: tal (JWS13_06585).
(3) Sedoheptulose 7-phosphate + D-Glyceraldehyde 3-phosphate <=> D-Ribose 5-phosphate + D-Xylulose 5-phosphate (R01641, EC 2.2.1.1). Catalysed by transketolase: JWS13_06580, JWS13_28320.
(4) D-Xylulose 5-phosphate <=> D-Ribulose 5-phosphate. D-Ribulose 5-phosphate <=> D-Xylulose 5-phosphate (R01529, EC 5.1.3.1). Catalysed by ribulose-phosphate 3-epimerase: rpe (JWS13_06675).
(5) D-Ribulose 5-phosphate <=> D-Ribose 5-phosphate. D-Ribose 5-phosphate <=> D-Ribulose 5-phosphate (R01056, EC 5.3.1.6). Catalysed by ribose 5-phosphate isomerase B: JWS13_39355.

[Reaction sequence 9]
(1) D-Ribulose 5-phosphate + Formaldehyde <=> D-arabino-Hex-3-ulose 6-phosphate (R05338, EC 4.1.2.43). Catalysed by 3-hexulose-6-phosphate synthase: JWS13_28030.
(2) D-arabino-Hex-3-ulose 6-phosphate <=> D-Fructose 6-phosphate (R05339, EC 5.3.1.27). Catalysed by 6-phospho-3-hexuloisomerase: JWS13_28025.
(3) D-Fructose 6-phosphate <=> D-Fructose 1,6-bisphosphate. ATP + D-Fructose 6-phosphate <=> ADP + D-Fructose 1,6-bisphosphate (R00756, EC 2.7.1.11). Catalysed by ATP-dependent phosphofructokinase / diphosphate-dependent phosphofructokinase: JWS13_08785.
(4) D-Fructose 1,6-bisphosphate <=> D-Glyceraldehyde 3-phosphate. D-Fructose 1,6-bisphosphate <=> Glycerone phosphate + D-Glyceraldehyde 3-phosphate (R01068, EC 4.1.2.13). Catalysed by fructose-bisphosphate aldolase, class II: fbaA (JWS13_13895).

[Reaction sequence 10]
(1) 3-Phospho-D-glycerate <=> 3-Phosphonooxypyruvate. 3-Phospho-D-glycerate + NAD+ <=> 3-Phosphonooxypyruvate + NADH + H+ (R01513, EC 1.1.1.95). Catalysed by D-3-phosphoglycerate dehydrogenase / 2-oxoglutarate reductase: JWS13_01010, JWS13_08735, JWS13_15255.
(2) 3-Phosphonooxypyruvate <=> O-Phospho-L-serine. O-Phospho-L-serine + 2-Oxoglutarate <=> 3-Phosphonooxypyruvate + L-Glutamate (R04173, EC 2.6.1.52). Catalysed by phosphoserine aminotransferase: JWS13_17060.
(3) O-Phospho-L-serine => L-Serine. O-Phospho-L-serine + H2O <=> L-Serine + Orthophosphate (R00582, EC 3.1.3.3). Catalysed by phosphoserine phosphatase: serB (JWS13_08945), JWS13_28405.

[Reaction sequence 11]
(1) Oxaloacetate + Acetyl-CoA => Citrate. Citrate + CoA <=> Acetyl-CoA + H2O + Oxaloacetate (R00351, EC 2.3.3.1, 2.3.3.5). Catalysed by citrate synthase: JWS13_17035, JWS13_17055, JWS13_26935.
(2) Citrate => Isocitrate. Citrate <=> cis-Aconitate + H2O (R01325, EC 4.2.1.3). Catalysed by aconitate hydratase: JWS13_00645, acnA (JWS13_06475), JWS13_33330. Then: Isocitrate <=> cis-Aconitate + H2O (R01900, EC 4.2.1.3). Catalysed by aconitate hydratase: JWS13_00645, acnA, JWS13_33330. Alternatively: Citrate <=> Isocitrate (R01324, EC 4.2.1.3). Catalysed by aconitate hydratase: JWS13_00645, acnA, JWS13_33330.
(3) Isocitrate => 2-Oxoglutarate. Isocitrate + NADP+ <=> Oxalosuccinate + NADPH + H+ (R01899, EC 1.1.1.42). Catalysed by isocitrate dehydrogenase: JWS13_09970, JWS13_18660. Then: Oxalosuccinate <=> 2-Oxoglutarate + CO2 (R00268, EC 1.1.1.42). Catalysed by isocitrate dehydrogenase: JWS13_09970, JWS13_18660. Alternatively: Isocitrate + NADP+ <=> 2-Oxoglutarate + CO2 + NADPH + H+ (R00267, EC 1.1.1.42). Catalysed by isocitrate dehydrogenase: JWS13_09970, JWS13_18660.

[Reaction sequence 12]
(1) L-Glutamate => L-Glutamyl 5-phosphate. ATP + L-Glutamate <=> ADP + L-Glutamyl 5-phosphate (R00239, EC 2.7.2.11). Catalysed by glutamate 5-kinase: JWS13_39675.
(2) L-Glutamyl 5-phosphate => L-Glutamate 5-semialdehyde. L-Glutamate 5-semialdehyde + Orthophosphate + NADP+ <=> L-Glutamyl 5-phosphate + NADPH + H+ (R03313, EC 1.2.1.41). Catalysed by glutamate-5-semialdehyde dehydrogenase: JWS13_39725.
(3) L-Glutamate 5-semialdehyde => (S)-1-Pyrroline-5-carboxylate. L-Glutamate 5-semialdehyde <=> (S)-1-Pyrroline-5-carboxylate + H2O (R03314). Non-enzymatic.
(4) (S)-1-Pyrroline-5-carboxylate => L-Proline. L-Proline + NADP+ <=> (S)-1-Pyrroline-5-carboxylate + NADPH + H+ (R01251, EC 1.5.1.2). Catalysed by pyrroline-5-carboxylate reductase: JWS13_35315.

[Reaction sequence 13]
(1) Carbamoyl phosphate + L-Ornithine => L-Citrulline. Carbamoyl phosphate + L-Ornithine <=> Orthophosphate + L-Citrulline (R01398, EC 2.1.3.3). Catalysed by ornithine carbamoyltransferase: argF (JWS13_41460).
(2) L-Citrulline + L-Aspartate => N-(L-Arginino)succinate. ATP + L-Citrulline + L-Aspartate <=> AMP + Diphosphate + N-(L-Arginino)succinate (R01954, EC 6.3.4.5). Catalysed by argininosuccinate synthase: JWS13_41470.
(3) N-(L-Arginino)succinate => L-Arginine + Fumarate. N-(L-Arginino)succinate <=> Fumarate + L-Arginine (R01086, EC 4.3.2.1). Catalysed by argininosuccinate lyase: argH (JWS13_41475).

[Reaction sequence 14]
(1) L-Serine + L-Homocysteine => L-Cystathionine. L-Serine + L-Homocysteine <=> L-Cystathionine + H2O (R01290, EC 4.2.1.22). Catalysed by cystathionine beta-synthase: JWS13_11965, JWS13_42845.
(2) L-Cystathionine => L-Cysteine. L-Cystathionine + H2O <=> L-Cysteine + Ammonia + 2-Oxobutanoate (R01001, EC 4.4.1.1). Catalysed by cystathionine gamma-lyase: JWS13_08650.

[Reaction sequence 15 (genes listed for only part of it)]
(1) L-Aspartate => 4-Phospho-L-aspartate. Reaction R00480 (JWS13_21675), as in step 1 of reaction sequence 2.
(2) 4-Phospho-L-aspartate => L-Aspartate 4-semialdehyde. Reaction R02291 (JWS13_21670), as in step 2 of reaction sequence 2.
(3) L-Aspartate 4-semialdehyde => L-Homoserine. Reaction R01773 (JWS13_38510), as in step 3 of reaction sequence 6. Alternatively: Reaction R01775 (JWS13_38510), as in step 3 of reaction sequence 6.
(4) L-Homoserine => O-Succinyl-L-homoserine. Succinyl-CoA + L-Homoserine <=> CoA + O-Succinyl-L-homoserine (R01777, EC 2.3.1.46). Catalysed by homoserine O-acetyltransferase/O-succinyltransferase: JWS13_09980.
(5) O-Succinyl-L-homoserine => L-Cystathionine. O-Succinyl-L-homoserine + L-Cysteine <=> L-Cystathionine + Succinate (R03260, EC 2.5.1.48). Catalysed by cystathionine gamma-synthase: JWS13_11955.
(6) From the product of step 3: L-Homoserine => O-Phospho-L-homoserine. Reaction R01771 (JWS13_38520), as in step 4 of reaction sequence 6.
(7) O-Phospho-L-homoserine => L-Cystathionine. Reaction R13363. No gene is listed for this step.
(8) L-Cystathionine => L-Homocysteine. Reaction R01286. No gene is listed for this step.
(9) L-Homocysteine => L-Methionine. 5-Methyltetrahydrofolate + L-Homocysteine <=> Tetrahydrofolate + L-Methionine (R00946, EC 2.1.1.13). Catalysed by 5-methyltetrahydrofolate--homocysteine methyltransferase: metH (JWS13_41920). Alternatively: 5-Methyltetrahydropteroyltri-L-glutamate + L-Homocysteine <=> Tetrahydropteroyltri-L-glutamate + L-Methionine (R04405, EC 2.1.1.14). Catalysed by 5-methyltetrahydropteroyltriglutamate--homocysteine methyltransferase: JWS13_26955, metE (JWS13_34775).

[Reaction sequence 16]
(1) Chorismate => Anthranilate. Chorismate + Ammonia <=> Anthranilate + Pyruvate + H2O (R00985, EC 4.1.3.27). Catalysed by anthranilate synthase component I: JWS13_41140. Alternatively: Chorismate + L-Glutamine <=> Anthranilate + Pyruvate + L-Glutamate (R00986, EC 4.1.3.27). Catalysed by anthranilate synthase component I: JWS13_41140.
(2) Anthranilate => N-(5-Phospho-D-ribosyl)anthranilate. N-(5-Phospho-D-ribosyl)anthranilate + Diphosphate <=> Anthranilate + 5-Phospho-alpha-D-ribose 1-diphosphate (R01073, EC 2.4.2.18). Catalysed by anthranilate phosphoribosyltransferase: trpD (JWS13_40570).
(3) N-(5-Phospho-D-ribosyl)anthranilate <=> 1-(2-Carboxyphenylamino)-1-deoxy-D-ribulose 5-phosphate (R03509, EC 5.3.1.24). Catalysed by phosphoribosylanthranilate isomerase: JWS13_16345; phosphoribosyl isomerase A: priA.
(4) 1-(2-Carboxyphenylamino)-1-deoxy-D-ribulose 5-phosphate => Indoleglycerol phosphate. 1-(2-Carboxyphenylamino)-1-deoxy-D-ribulose 5-phosphate <=> Indoleglycerol phosphate + CO2 + H2O (R03508, EC 4.1.1.48). Catalysed by indole-3-glycerol phosphate synthase: trpC (JWS13_41150).
(5) Indoleglycerol phosphate => L-Tryptophan. L-Serine + Indoleglycerol phosphate <=> L-Tryptophan + D-Glyceraldehyde 3-phosphate + H2O (R02722, EC 4.2.1.20). Catalysed by tryptophan synthase alpha chain: JWS13_41160; tryptophan synthase beta chain: trpB (JWS13_41155); tryptophan synthase beta chain: JWS13_20515.

[Reaction sequence 17]
(1) Chorismate <=> Prephenate (R01715, EC 5.4.99.5). Catalysed by chorismate mutase: JWS13_13735, JWS13_25000, JWS13_44215.
(2) Prephenate => Phenylpyruvate. Prephenate <=> Phenylpyruvate + H2O + CO2 (R01373, EC 4.2.1.51). Catalysed by prephenate dehydratase: pheA (JWS13_22875).
(3) Phenylpyruvate => L-Phenylalanine. L-Phenylalanine + 2-Oxoglutarate <=> Phenylpyruvate + L-Glutamate (R00694, EC 2.6.1.9). Catalysed by histidinol-phosphate aminotransferase: hisC, JWS13_39940, JWS13_40290, JWS13_41070.

[Reaction sequence 18]
(1) Chorismate => Prephenate. Reaction R01715 (JWS13_13735, JWS13_25000, JWS13_44215), as in step 1 of reaction sequence 17.
(2) Prephenate => 3-(4-Hydroxyphenyl)pyruvate. Prephenate + NAD+ <=> 3-(4-Hydroxyphenyl)pyruvate + CO2 + NADH + H+ (R01728, EC 1.3.1.12). Catalysed by prephenate dehydrogenase: JWS13_22285.
(3) 3-(4-Hydroxyphenyl)pyruvate => L-Tyrosine. L-Tyrosine + 2-Oxoglutarate <=> 3-(4-Hydroxyphenyl)pyruvate + L-Glutamate (R00734, EC 2.6.1.9). Catalysed by histidinol-phosphate aminotransferase: hisC, JWS13_39940, JWS13_40290, JWS13_41070.

[Reaction sequence 19 (genes listed for only part of it)]
(1) Pyruvate => (R)-2-Methylmalate. Reaction R07399. No gene is listed for this step.
(2) (R)-2-Methylmalate => 2-Methylmaleate. (R)-2-Methylmalate <=> 2-Methylmaleate + H2O (R03896, EC 4.2.1.35). Catalysed by 3-isopropylmalate/(R)-2-methylmalate dehydratase large subunit: leuC (JWS13_08685); 3-isopropylmalate/(R)-2-methylmalate dehydratase small subunit: leuD (JWS13_08680).
(3) 2-Methylmaleate => D-erythro-3-Methylmalate. 2-Methylmaleate + H2O <=> D-erythro-3-Methylmalate (R03898, EC 4.2.1.35). Catalysed by 3-isopropylmalate/(R)-2-methylmalate dehydratase large subunit: leuC; 3-isopropylmalate/(R)-2-methylmalate dehydratase small subunit: leuD.
(4) D-erythro-3-Methylmalate => 2-Oxobutanoate. 2-Oxobutanoate + CO2 + NADH + H+ <=> D-erythro-3-Methylmalate + NAD+ (R00994, EC 1.1.1.85). Catalysed by 3-isopropylmalate dehydrogenase: JWS13_08730, JWS13_41300.

[Further reactions]
* L-Threonine => 2-Oxobutanoate. L-Threonine <=> 2-Oxobutanoate + Ammonia (R00996, EC 4.3.1.19). Catalysed by threonine dehydratase: JWS13_11950, ilvA (JWS13_30355), JWS13_35875, ilvA (JWS13_40885).
* L-Methionine => S-Adenosyl-L-methionine. Orthophosphate + Diphosphate + S-Adenosyl-L-methionine <=> ATP + L-Methionine + H2O (R00177, EC 2.5.1.6). Catalysed by S-adenosylmethionine synthetase: JWS13_06720.
* S-Adenosyl-L-homocysteine => S-Ribosyl-L-homocysteine. S-Adenosyl-L-homocysteine + H2O <=> S-Ribosyl-L-homocysteine + Adenine (R00194, EC 3.2.2.9). Catalysed by adenosylhomocysteine nucleosidase: JWS13_09010.
* L-Arogenate => L-Phenylalanine. L-Arogenate <=> L-Phenylalanine + H2O + CO2 (R00691, EC 4.2.1.51). Catalysed by prephenate dehydratase: pheA.
* L-Serine => O-Acetyl-L-serine. L-Serine + Acetyl-CoA <=> O-Acetyl-L-serine + CoA (R00586, EC 2.3.1.30). Catalysed by serine O-acetyltransferase: JWS13_14395.
* D-Ribose 5-phosphate => 5-Phospho-alpha-D-ribose 1-diphosphate. ATP + D-Ribose 5-phosphate <=> AMP + 5-Phospho-alpha-D-ribose 1-diphosphate (R01049, EC 2.7.6.1). Catalysed by ribose-phosphate pyrophosphokinase: JWS13_13010, JWS13_28410.
* L-Aspartate 4-semialdehyde => L-2,4-Diaminobutanoate. L-Glutamate + L-Aspartate 4-semialdehyde <=> 2-Oxoglutarate + L-2,4-Diaminobutanoate (R06977, EC 2.6.1.76). Catalysed by diaminobutyrate-2-oxoglutarate transaminase: ectB (JWS13_39695).
* Pyruvate => Oxaloacetate. ATP + Pyruvate + HCO3- <=> ADP + Orthophosphate + Oxaloacetate (R00344, EC 6.4.1.1). Catalysed by pyruvate carboxylase: JWS13_08595.
* 3-Methyl-2-oxobutanoic acid => alpha-Isopropylmalate. alpha-Isopropylmalate + CoA <=> Acetyl-CoA + 3-Methyl-2-oxobutanoic acid + H2O (R01213, EC 2.3.3.13). Catalysed by 2-isopropylmalate synthase: leuA (JWS13_21940).
* alpha-Isopropylmalate => (2R,3S)-3-Isopropylmalate. (2R,3S)-3-Isopropylmalate <=> alpha-Isopropylmalate (R10170, EC 4.2.1.33). Catalysed by 3-isopropylmalate/(R)-2-methylmalate dehydratase large subunit: leuC; 3-isopropylmalate/(R)-2-methylmalate dehydratase small subunit: leuD.
* (2R,3S)-3-Isopropylmalate => 4-Methyl-2-oxopentanoate. (2R,3S)-3-Isopropylmalate + NAD+ <=> 4-Methyl-2-oxopentanoate + CO2 + NADH + H+ (R10052, EC 1.1.1.85). Catalysed by 3-isopropylmalate dehydrogenase: JWS13_08730, JWS13_41300.
* L-Aspartate => L-Asparagine. ATP + L-Aspartate + L-Glutamine + H2O <=> AMP + Diphosphate + L-Asparagine + L-Glutamate (R00578, EC 6.3.5.4). Catalysed by asparagine synthase (glutamine-hydrolysing): asnB (JWS13_16975), asnB (JWS13_40520).
* L-Glutamate => L-Glutamine. ATP + L-Glutamate + Ammonia <=> ADP + Orthophosphate + L-Glutamine (R00253, EC 6.3.1.2). Catalysed by glutamine synthetase: JWS13_05550, JWS13_24035, JWS13_26650, glnT (JWS13_30040), JWS13_37255, glnA (JWS13_40380), glnA (JWS13_40425).
* L-Glutamine => L-Glutamate. 2 L-Glutamate + NADP+ <=> L-Glutamine + 2-Oxoglutarate + NADPH + H+ (R00114, EC 1.4.1.13). Catalysed by glutamate synthase (NADPH) large chain: gltB (JWS13_24830), JWS13_36900, gltB (JWS13_41175); glutamate synthase (NADPH) small chain: JWS13_24825, JWS13_41180.
* L-Threonine <=> Glycine. L-Threonine <=> Glycine + Acetaldehyde (R00751, EC 4.1.2.48). Catalysed by threonine aldolase: JWS13_23950.
* Glycine <=> L-Serine. 5,10-Methylenetetrahydrofolate + Glycine + H2O <=> Tetrahydrofolate + L-Serine (R00945, EC 2.1.2.1). Catalysed by glycine hydroxymethyltransferase: JWS13_11880, JWS13_29260, JWS13_36520.
* L-Serine => Pyruvate. L-Serine <=> Pyruvate + Ammonia (R00220, EC 4.3.1.17, 4.3.1.19). Catalysed by L-serine dehydratase: JWS13_29255, JWS13_36475; threonine dehydratase: JWS13_11950, ilvA, JWS13_35875.
* 2-Oxoglutarate <=> L-Glutamate. L-Alanine + 2-Oxoglutarate <=> Pyruvate + L-Glutamate (R00258, EC 2.6.1.2). Catalysed by alanine-synthesizing transaminase: JWS13_14270.
* (S)-1-Pyrroline-5-carboxylate => L-Proline. L-Proline + NAD+ <=> (S)-1-Pyrroline-5-carboxylate + NADH + H+ (R01248, EC 1.5.1.2). Catalysed by pyrroline-5-carboxylate reductase: JWS13_35315.
* L-Histidinol => L-Histidine. L-Histidinol + 2 NAD+ + H2O <=> L-Histidine + 2 NADH + 2 H+ (R01158, EC 1.1.1.23). Catalysed by histidinol dehydrogenase: hisD.
* L-Leucine <=> 4-Methyl-2-oxopentanoate. L-Leucine + 2-Oxoglutarate <=> 4-Methyl-2-oxopentanoate + L-Glutamate (R01090, EC 2.6.1.42). Catalysed by branched-chain amino acid aminotransferase: JWS13_20930, JWS13_40475.

The pathway described above: Biosynthesis of amino acids - Rhodococcus pseudokoreensis
KEGG pathway rpsk01230
Class: Pathway map

[Modules complete in this genome]
* Valine/isoleucine biosynthesis, pyruvate => valine / 2-oxobutanoate => isoleucine (M00019)
* Serine biosynthesis, glycerate-3P => serine (M00020)
* Cysteine biosynthesis, serine => cysteine (M00021)
* Shikimate pathway, phosphoenolpyruvate + erythrose-4P => chorismate (M00022)
* Histidine biosynthesis, PRPP => histidine (M00026)
* Ornithine biosynthesis, glutamate => ornithine (M00028)
* Ectoine biosynthesis, aspartate => ectoine (M00033)
* Cysteine biosynthesis, homocysteine + serine => cysteine (M00338)
* Formaldehyde assimilation, ribulose monophosphate pathway (M00345)
* Citrate cycle, first carbon oxidation, oxaloacetate => 2-oxoglutarate (M00010)
* Glycolysis, core module involving three-carbon compounds (M00002)
* PRPP biosynthesis, ribose-5P => PRPP (M00005)
* Pentose phosphate pathway, non-oxidative phase, fructose-6P => ribose-5P (M00007)
* Proline biosynthesis, glutamate => proline (M00015)
* Lysine biosynthesis, succinyl-DAP pathway, aspartate => lysine (M00016)
* Threonine biosynthesis, aspartate => homoserine => threonine (M00018)
* Isoleucine biosynthesis, threonine => 2-oxobutanoate => isoleucine (M00570)
* Leucine biosynthesis, 2-oxoisovalerate => 2-oxoisocaproate (M00432)
* Arginine biosynthesis, ornithine => arginine (M00844)
